FNEB6-bin-6_model_KBase_model (celawson87/reverseEcology): Lipopolysaccharide biosynthesis
Organism: an organism or community that the file does not name
12 reactions and 14 genes.
The model file names no subsystems; reactions are grouped by the subsystem or pathway that their identifiers have in BiGG, VMH, KEGG or MetaCyc, so a group may be only a fragment of its pathway.

- H2O + Phosphoenolpyruvate + D-Arabinose5-phosphate => Phosphate + 3-Deoxy-D-manno-octulosonate8-phosphate in the cytosol_0. phosphoenolpyruvate D arabinose 5 phosphate C 1 carboxyvinyltransferase phosphate hydrolysing 2 carboxy 2 oxoethyl forming (EC 2.5.1.55, 4.1.2.16), encoded by FNEB6-bin-6.genome.CDS.7580.
- H2O + D-Glycero-D-manno-heptose1-7-bisphosphate => Phosphate + D-Glycero-D-manno-heptose1-phosphate in the cytosol_0. D glycero beta D manno heptose 1 7 bisphosphate 7 phosphohydrolase (EC 3.1.3.82), encoded by FNEB6-bin-6.genome.CDS.5666.
- UDP-3-O-(beta-hydroxymyristoyl)-D-glucosamine + HMA => UDP-2,3-bis(3-hydroxytetradecanoyl)glucosamine + ACP in the cytosol_0. 3R 3 hydroxymyristoyl acyl carrier protein UDP 3 O 3R 3 hydroxymyristoyl alpha D glucosamine N acetyltransferase (EC 2.3.1.191), encoded by FNEB6-bin-6.genome.CDS.8304 or FNEB6-bin-6.genome.CDS.7272.
- UDP-2,3-bis(3-hydroxytetradecanoyl)glucosamine + Lipid X <=> UDP + Lipid A disaccharide in the cytosol_0. UDP 2 3 bis3 hydroxytetradecanoylglucosamine 2 3 bis 3 hydroxytetradecanoyl alpha D glucosaminyl 1 phosphate 2 3 bis3 hydroxytetradecanoyl glucosaminyltransferase (EC 2.4.1.182), encoded by FNEB6-bin-6.genome.CDS.5853.
- ATP + Lipid A disaccharide <=> ADP + H+ + Lipid IV(A) in the cytosol_0. ATP 2 3 2 3 tetrakis3 hydroxytetradecanoyl D glucosaminyl beta D 1 6 glucosaminyl alpha phosphate 4 O phosphotransferase (EC 2.7.1.130), encoded by FNEB6-bin-6.genome.CDS.7792.
- CMP-KDO + Lipid IV(A) <=> CMP + H+ + KDO-lipid IV(A) in the cytosol_0. CMP 3 deoxy D manno oct 2 ulosonate lipid IVA 3 deoxy D manno oct 2 ulosonate transferase (EC 2.4.99.12), encoded by FNEB6-bin-6.genome.CDS.7564.
- CMP-KDO + KDO-lipid IV(A) <=> CMP + H+ + kdo2-lipid iva in the cytosol_0. CMP 3 deoxy D manno oct 2 ulosonate KDO lipid IVA 3 deoxy D manno oct 2 ulosonate transferase (EC 2.4.99.13), encoded by FNEB6-bin-6.genome.CDS.7564.
- kdo2-lipid iva + Dodecanoyl-ACP => Lauroyl-KDO2-lipid IV(A) + ACP in the cytosol_0. Endotoxin Synthesis (lauroyl transferase) (EC 2.3.1.-, 2.3.1.241), encoded by FNEB6-bin-6.genome.CDS.8263 or FNEB6-bin-6.genome.CDS.6629.
- H2O + UDP-2,3-bis(3-hydroxytetradecanoyl)glucosamine => 2 H+ + UMP + Lipid X in the cytosol_0. UDP 2 3 bis3R 3 hydroxymyristoyl alpha D glucosamine 2 3 bis3R 3 hydroxymyristoyl beta D glucosaminyl 1 phosphate phosphohydrolase (EC 3.6.1.54), encoded by FNEB6-bin-6.genome.CDS.7532.
- CTP + KDO => PPi + H+ + CMP-KDO in the cytosol_0. CTP:3-deoxy-D-manno-octulosonate cytidylyltransferase (EC 2.7.7.38), encoded by ((FNEB6-bin-6.genome.CDS.4657)) or ((FNEB6-bin-6.genome.CDS.5195)).
- UDP-N-acetylglucosamine + H+ + HMA => UDP-3-O-(beta-hydroxymyristoyl)-N-acetylglucosamine + ACP in the cytosol_0. 3 Hydroxytetradecanoly acyl carrier protein UDP N acetyl glucosamine 3 O 3 hydroxytetradecanoyltransferase (EC 2.3.1.129), encoded by FNEB6-bin-6.genome.CDS.4696.
- ADP-D-glycero-D-manno-heptose <=> ADP-L-glycero-D-manno-heptose in the cytosol_0. ADP-D-glycero-D-manno-heptose 6-epimerase (EC 5.1.3.20), encoded by FNEB6-bin-6.genome.CDS.5855.